phaeogem Ectocarpus sp3 FEMALE, a genome-scale metabolic model of Ectocarpus: subsystems with one or two reactions (part 2 of 11)

- H2O + 2-deoxy-D-glucose 6-phosphate -> 2-deoxy-D-glucose + phosphate in the cytosol. 2-deoxyglucose-6-phosphatase, encoded by (Ecto_sp3_F_contig1866_5379_1) or (Ecto_sp3_F_contig4024_10825_1) or (Ecto_sp3_F_contig4908_12339_1).
Subsystem: 2-deoxy-D-glucose 6-phosphate degradation

- a 1-phosphatidyl-1D-myo-inositol 4,5-bisphosphate + H2O -> a 1,2-diacyl-sn-glycerol + D-myo-inositol (1,4,5)-trisphosphate + H+ in the cytosol. 1-phosphatidyl-1D-myo-inositol-4,5-bisphosphate inositoltrisphosphohydrolase, encoded by (Ecto_sp3_F_contig2141_6431_1) or (Ecto_sp3_F_contig1554_3846_1) or (Ecto_sp3_F_contig11925_1568_1) or (Ecto_sp3_F_contig1693_4575_1) or (Ecto_sp3_F_contig11877_1537_1) or (Ecto_sp3_F_contig11925_1568_1 and Ecto_sp3_F_contig11877_1537_1) or (Ecto_sp3_F_contig16474_4353_1 and Ecto_sp3_F_contig1119_1042_1).
- 1-phosphatidyl-1D-myo-inositol 3,5-bisphosphate + H2O -> a 1-phosphatidyl-1D-myo-inositol 5-phosphate + phosphate in the cytosol. RXN-10958, encoded by (Ecto_sp3_F_contig21599_6490_1) or (Ecto_sp3_F_contig3053_8962_1) or (Ecto_sp3_F_contig7925_16088_1) or (Ecto_sp3_F_contig1560_3883_1) or (Ecto_sp3_F_contig5060_12587_1) or (Ecto_sp3_F_contig2436_7341_1) or (Ecto_sp3_F_contig6378_14424_1) or (Ecto_sp3_F_contig13284_2502_1) or (Ecto_sp3_F_contig34961_9883_1) or (Ecto_sp3_F_contig23641_7144_1) or (Ecto_sp3_F_contig5060_12587_1 and Ecto_sp3_F_contig10810_745_1) or (Ecto_sp3_F_contig27951_8335_1) or (Ecto_sp3_F_contig1321_2454_1) or (Ecto_sp3_F_contig762_15784_1).
Subsystem: D-myo-inositol-5-phosphate metabolism

- Glc3Man9(GlcNAc)2-[protein] + H2O -> Glc2Man9(GlcNAc)2-[protein] + β-D-glucopyranose in the cytosol. Glc3Man9NAc2 oligosaccharide glucosidase, encoded by (Ecto_sp3_F_contig9621_17707_1 and Ecto_sp3_F_contig16799_4521_1) or (Ecto_sp3_F_contig2575_7743_1) or (Ecto_sp3_F_contig10491_499_1) or (Ecto_sp3_F_contig12274_1828_1) or (Ecto_sp3_F_contig9621_17707_1) or (Ecto_sp3_F_contig16799_4521_1).
- GlcMan9(GlcNAc)2-[protein] + H2O -> Man8(GlcNAc)2-[protein] (isomer 8A1,2,3B1,2) + D-glucosyl-α(1→3)- α-D-mannose in the cytosol. endo-alpha-D-mannosidase, encoded by Ecto_sp3_F_contig1766_4916_1.
Subsystem: protein N-glycosylation processing phase (plants and animals)

- Glc3Man9(GlcNAc)2-[protein] + H2O -> Glc2Man9(GlcNAc)2-[protein] + β-D-glucopyranose in the cytosol. Glc3Man9NAc2 oligosaccharide glucosidase, encoded by (Ecto_sp3_F_contig9621_17707_1 and Ecto_sp3_F_contig16799_4521_1) or (Ecto_sp3_F_contig2575_7743_1) or (Ecto_sp3_F_contig10491_499_1) or (Ecto_sp3_F_contig12274_1828_1) or (Ecto_sp3_F_contig9621_17707_1) or (Ecto_sp3_F_contig16799_4521_1).
Subsystem: protein N-glycosylation processing phase (yeast)

- chitin + H2O -> 2 a chitodextrin in the cytosol. (1->4)-2-acetamido-2-deoxy-beta-D-glucan glycanohydrolase, encoded by (Ecto_sp3_F_contig2311_7003_1) or (Ecto_sp3_F_contig378_10390_1) or (Ecto_sp3_F_contig1570_3934_1) or (Ecto_sp3_F_contig1570_3933_1) or (Ecto_sp3_F_contig1570_3934_1 and Ecto_sp3_F_contig1570_3933_1) or (Ecto_sp3_F_contig14_2947_1) or (Ecto_sp3_F_contig6_13953_1).
- N,N'-diacetylchitobiose + H2O -> 2 N-Acetyl-D-glucosamine in the cytosol. N,N'-diacetylchitobiose β-N-acetylglucosaminidase, encoded by (Ecto_sp3_F_contig18007_5085_1) or (Ecto_sp3_F_contig19558_5752_1).
Subsystem: chitin degradation III (Serratia)

- chitin + H2O -> 2 a chitodextrin in the cytosol. (1->4)-2-acetamido-2-deoxy-beta-D-glucan glycanohydrolase, encoded by (Ecto_sp3_F_contig2311_7003_1) or (Ecto_sp3_F_contig378_10390_1) or (Ecto_sp3_F_contig1570_3934_1) or (Ecto_sp3_F_contig1570_3933_1) or (Ecto_sp3_F_contig1570_3934_1 and Ecto_sp3_F_contig1570_3933_1) or (Ecto_sp3_F_contig14_2947_1) or (Ecto_sp3_F_contig6_13953_1).
- H2O + N-Acetyl-D-glucosamine <-> D-glucosamine + acetate in the cytosol. N-acetylglucosamine deacetylase, encoded by Ecto_sp3_F_contig47329_12046_1.
Subsystem: chitin degradation I (archaea)

- a (1→4)-β-D-xylan + H2O -> a (1->4)-β-D-xylan oligosaccharide in the cytosol. 1,4-beta-xylan xylanohydrolase, encoded by (Ecto_sp3_F_contig9939_17964_1 and Ecto_sp3_F_contig2144_6443_1) or (Ecto_sp3_F_contig4988_12467_1) or (Ecto_sp3_F_contig1122_1073_1) or (Ecto_sp3_F_contig12522_2008_1) or (Ecto_sp3_F_contig12585_2054_1).
- a (1->4)-β-D-xylan oligosaccharide + H2O -> β-D-xylopyranose in the cytosol. 1,4-beta-D-xylan xylohydrolase, encoded by (Ecto_sp3_F_contig3901_10613_1 and Ecto_sp3_F_contig8873_17039_1 and Ecto_sp3_F_contig1262_2078_1) or (Ecto_sp3_F_contig5137_12701_1) or (Ecto_sp3_F_contig12211_1784_1) or (Ecto_sp3_F_contig3274_9443_1) or (Ecto_sp3_F_contig2065_6164_1) or (Ecto_sp3_F_contig3054_8964_1) or (Ecto_sp3_F_contig8873_17039_1) or (Ecto_sp3_F_contig7341_15476_1) or (Ecto_sp3_F_contig1262_2078_1) or (Ecto_sp3_F_contig163_4259_1) or (Ecto_sp3_F_contig1567_3916_1 and Ecto_sp3_F_contig1858_5345_1) or (Ecto_sp3_F_contig283_8420_1) or (Ecto_sp3_F_contig1353_2653_1) or (Ecto_sp3_F_contig2119_6355_1) or (Ecto_sp3_F_contig9216_17364_1) or (Ecto_sp3_F_contig5120_12675_1) or (Ecto_sp3_F_contig20423_6082_1) or (Ecto_sp3_F_contig1825_5200_1) or (Ecto_sp3_F_contig18463_5303_1) or (Ecto_sp3_F_contig3844_10512_1) or (Ecto_sp3_F_contig3686_10235_1) or (Ecto_sp3_F_contig3901_10613_1) or (Ecto_sp3_F_contig9216_17365_1) or (Ecto_sp3_F_contig285_8469_1) or (Ecto_sp3_F_contig369_10240_1 and Ecto_sp3_F_contig9807_17861_1) or (Ecto_sp3_F_contig1858_5345_1) or (Ecto_sp3_F_contig283_8421_1) or (Ecto_sp3_F_contig3844_10512_1 and Ecto_sp3_F_contig7341_15476_1) or (Ecto_sp3_F_contig369_10240_1) or (Ecto_sp3_F_contig1780_4976_1) or (Ecto_sp3_F_contig1302_2329_1) or (Ecto_sp3_F_contig2440_7362_1) or (Ecto_sp3_F_contig283_8420_1 and Ecto_sp3_F_contig5137_12701_1) or (Ecto_sp3_F_contig369_10241_1) or (Ecto_sp3_F_contig8182_16381_1) or (Ecto_sp3_F_contig13292_2509_1) or (Ecto_sp3_F_contig3844_10512_1 and Ecto_sp3_F_contig13323_2533_1 and Ecto_sp3_F_contig1348_2620_1 and Ecto_sp3_F_contig7341_15476_1 and Ecto_sp3_F_contig1825_5200_1) or (Ecto_sp3_F_contig2065_6164_1 and Ecto_sp3_F_contig3274_9443_1) or (Ecto_sp3_F_contig2427_7322_1 and Ecto_sp3_F_contig9216_17365_1) or (Ecto_sp3_F_contig20423_6082_1 and Ecto_sp3_F_contig283_8421_1) or (Ecto_sp3_F_contig251_7566_1) or (Ecto_sp3_F_contig8302_16505_1) or (Ecto_sp3_F_contig618_14193_1 and Ecto_sp3_F_contig13954_2901_1) or (Ecto_sp3_F_contig5872_13791_1) or (Ecto_sp3_F_contig5108_12654_1 and Ecto_sp3_F_contig18463_5303_1) or (Ecto_sp3_F_contig1780_4976_1 and Ecto_sp3_F_contig369_10241_1) or (Ecto_sp3_F_contig13954_2901_1) or (Ecto_sp3_F_contig564_13454_1) or (Ecto_sp3_F_contig11539_1297_1) or (Ecto_sp3_F_contig4686_11956_1).
Subsystem: (1,4)-beta-D-xylan degradation

- cellulose + H2O -> 2 a cellodextrin in the cytosol. 1,4-(1,3,1,4)-beta-D-glucan 4-glucanohydrolase, encoded by (Ecto_sp3_F_contig1_7_1) or (Ecto_sp3_F_contig4648_11888_1) or (Ecto_sp3_F_contig7108_15207_1) or (Ecto_sp3_F_contig3827_10484_1) or (Ecto_sp3_F_contig14_2947_1) or (Ecto_sp3_F_contig3211_9312_1) or (Ecto_sp3_F_contig13177_2427_1).
- a cellodextrin + H2O -> β-D-cellobiose in the cytosol. 1,4-beta-D-glucan cellobiohydrolase, encoded by Ecto_sp3_F_contig12993_2308_1.
Subsystem: cellulose degradation II (fungi)

- (S)-5-hydroxyisourate + H2O -> (S)-2-oxo-4-hydroxy-4-carboxy-5-ureidoimidazoline + H+ in the cytosol. 5-Hydroxyisourate amidohydrolase, encoded by (Ecto_sp3_F_contig6689_14751_1) or (Ecto_sp3_F_contig4008_10799_1).
- H+ + (S)-2-oxo-4-hydroxy-4-carboxy-5-ureidoimidazoline -> (S)-(+)-allantoin + CO2 in the cytosol. rxn04456, encoded by (Ecto_sp3_F_contig6689_14751_1) or (Ecto_sp3_F_contig4008_10799_1).
Subsystem: urate conversion to allantoin III

- (S)-5-hydroxyisourate + H2O -> (S)-2-oxo-4-hydroxy-4-carboxy-5-ureidoimidazoline + H+ in the cytosol. 5-Hydroxyisourate amidohydrolase, encoded by (Ecto_sp3_F_contig6689_14751_1) or (Ecto_sp3_F_contig4008_10799_1).
- H+ + (S)-2-oxo-4-hydroxy-4-carboxy-5-ureidoimidazoline -> (S)-(+)-allantoin + CO2 in the cytosol. rxn04456, encoded by (Ecto_sp3_F_contig6689_14751_1) or (Ecto_sp3_F_contig4008_10799_1).
Subsystem: urate conversion to allantoin II

- H2O + (2Z,4E)-2-aminomuconate -> (3E)-2-oxohex-3-enedioate + ammonium in the cytosol. 2-aminomuconate aminohydrolase, encoded by (Ecto_sp3_F_contig8401_16588_1 and Ecto_sp3_F_contig27553_8237_1) or (Ecto_sp3_F_contig27553_8237_1) or (Ecto_sp3_F_contig8401_16588_1).
Subsystem: 2-amino-3-carboxymuconate semialdehyde degradation to 2-hydroxypentadienoate

- H2O + (2Z,4E)-2-aminomuconate -> (3E)-2-oxohex-3-enedioate + ammonium in the cytosol. 2-aminomuconate aminohydrolase, encoded by (Ecto_sp3_F_contig8401_16588_1 and Ecto_sp3_F_contig27553_8237_1) or (Ecto_sp3_F_contig27553_8237_1) or (Ecto_sp3_F_contig8401_16588_1).
Subsystem: 2-aminophenol degradation

- H2O + (2Z,4E)-2-aminomuconate -> (3E)-2-oxohex-3-enedioate + ammonium in the cytosol. 2-aminomuconate aminohydrolase, encoded by (Ecto_sp3_F_contig8401_16588_1 and Ecto_sp3_F_contig27553_8237_1) or (Ecto_sp3_F_contig27553_8237_1) or (Ecto_sp3_F_contig8401_16588_1).
Subsystem: 2-amino-3-carboxymuconate semialdehyde degradation to glutaryl-CoA

- ATP [cytosol] + arsenous acid [cytosol] + H2O [cytosol] -> ADP [cytosol] + arsenous acid [extracellular] + phosphate [cytosol] + H+ [cytosol]. arsenite efflux via ATP hydrolysis, encoded by (Ecto_sp3_F_contig11890_1545_1) or (Ecto_sp3_F_contig16055_4136_1) or (Ecto_sp3_F_contig2548_7674_1).
Subsystem: roxarsone degradation I

- ATP [cytosol] + arsenous acid [cytosol] + H2O [cytosol] -> ADP [cytosol] + arsenous acid [extracellular] + phosphate [cytosol] + H+ [cytosol]. arsenite efflux via ATP hydrolysis, encoded by (Ecto_sp3_F_contig11890_1545_1) or (Ecto_sp3_F_contig16055_4136_1) or (Ecto_sp3_F_contig2548_7674_1).
Subsystem: arsenate detoxification III (mycothiol)

- ATP [cytosol] + arsenous acid [cytosol] + H2O [cytosol] -> ADP [cytosol] + arsenous acid [extracellular] + phosphate [cytosol] + H+ [cytosol]. arsenite efflux via ATP hydrolysis, encoded by (Ecto_sp3_F_contig11890_1545_1) or (Ecto_sp3_F_contig16055_4136_1) or (Ecto_sp3_F_contig2548_7674_1).
Subsystem: arsenate detoxification II

- 4-coumarate + CoA + ATP -> (E)-4-coumaroyl-CoA + AMP + diphosphate in the cytosol. 4-Coumarate:CoA ligase (AMP-forming), encoded by Ecto_sp3_F_contig7106_15203_1.
- 3 H+ + 3 malonyl-CoA + (E)-4-coumaroyl-CoA -> naringenin chalcone + 3 CO2 + 4 CoA in the cytosol. rxn01178, encoded by (Ecto_sp3_F_contig4234_11181_1 and Ecto_sp3_F_contig1021_284_1 and Ecto_sp3_F_contig11140_1010_1) or (Ecto_sp3_F_contig1021_284_1) or (Ecto_sp3_F_contig11140_1010_1) or (Ecto_sp3_F_contig4234_11181_1) or (Ecto_sp3_F_contig4234_11181_1 and Ecto_sp3_F_contig1021_284_1).
Subsystem: xanthohumol biosynthesis

- 4-coumarate + CoA + ATP -> (E)-4-coumaroyl-CoA + AMP + diphosphate in the cytosol. 4-Coumarate:CoA ligase (AMP-forming), encoded by Ecto_sp3_F_contig7106_15203_1.
Subsystem: 6-gingerol analog biosynthesis (engineered)

- 4-coumarate + CoA + ATP -> (E)-4-coumaroyl-CoA + AMP + diphosphate in the cytosol. 4-Coumarate:CoA ligase (AMP-forming), encoded by Ecto_sp3_F_contig7106_15203_1.
Subsystem: phaselate biosynthesis

- 4-coumarate + CoA + ATP -> (E)-4-coumaroyl-CoA + AMP + diphosphate in the cytosol. 4-Coumarate:CoA ligase (AMP-forming), encoded by Ecto_sp3_F_contig7106_15203_1.
Subsystem: curcuminoid biosynthesis

- 4-coumarate + CoA + ATP -> (E)-4-coumaroyl-CoA + AMP + diphosphate in the cytosol. 4-Coumarate:CoA ligase (AMP-forming), encoded by Ecto_sp3_F_contig7106_15203_1.
Subsystem: avenanthramide biosynthesis

- 4-coumarate + CoA + ATP -> (E)-4-coumaroyl-CoA + AMP + diphosphate in the cytosol. 4-Coumarate:CoA ligase (AMP-forming), encoded by Ecto_sp3_F_contig7106_15203_1.
Subsystem: umbelliferone biosynthesis

- 4-coumarate + CoA + ATP -> (E)-4-coumaroyl-CoA + AMP + diphosphate in the cytosol. 4-Coumarate:CoA ligase (AMP-forming), encoded by Ecto_sp3_F_contig7106_15203_1.
Subsystem: 4-hydroxybenzoate biosynthesis III (plants)

- 4-coumarate + CoA + ATP -> (E)-4-coumaroyl-CoA + AMP + diphosphate in the cytosol. 4-Coumarate:CoA ligase (AMP-forming), encoded by Ecto_sp3_F_contig7106_15203_1.
Subsystem: phenylpropanoid biosynthesis

- 4-coumarate + CoA + ATP -> (E)-4-coumaroyl-CoA + AMP + diphosphate in the cytosol. 4-Coumarate:CoA ligase (AMP-forming), encoded by Ecto_sp3_F_contig7106_15203_1.
- trans-caffeate + CoA + ATP -> (E)-caffeoyl-CoA + AMP + diphosphate in the cytosol. 3,4-Dihydroxy-trans-cinnamate:CoA ligase (AMP-forming), encoded by Ecto_sp3_F_contig7106_15203_1.
Subsystem: coumarins biosynthesis (engineered)

- 4-coumarate + CoA + ATP -> (E)-4-coumaroyl-CoA + AMP + diphosphate in the cytosol. 4-Coumarate:CoA ligase (AMP-forming), encoded by Ecto_sp3_F_contig7106_15203_1.
Subsystem: 4-coumarate degradation (aerobic)

- 4-coumarate + CoA + ATP -> (E)-4-coumaroyl-CoA + AMP + diphosphate in the cytosol. 4-Coumarate:CoA ligase (AMP-forming), encoded by Ecto_sp3_F_contig7106_15203_1.
- L-tyrosine + 2-oxoglutarate <-> 3-(4-hydroxyphenyl)pyruvate + L-glutamate in the cytosol. L-Tyrosine:2-oxoglutarate aminotransferase, encoded by (Ecto_sp3_F_contig1117_1029_1) or (Ecto_sp3_F_contig508_12608_1) or (Ecto_sp3_F_contig1927_5620_1) or (Ecto_sp3_F_contig21_6283_1) or (Ecto_sp3_F_contig7256_15385_1) or (Ecto_sp3_F_contig4813_12191_1).
Subsystem: rosmarinic acid biosynthesis I

- 4-coumarate + CoA + ATP -> (E)-4-coumaroyl-CoA + AMP + diphosphate in the cytosol. 4-Coumarate:CoA ligase (AMP-forming), encoded by Ecto_sp3_F_contig7106_15203_1.
Subsystem: 4-coumarate degradation (anaerobic)

- 3-(4-hydroxyphenyl)pyruvate + dioxygen -> CO2 + homogentisate in the cytosol. 4-Hydroxyphenylpyruvate:oxygen oxidoreductase, encoded by (Ecto_sp3_F_contig5227_12832_1 and Ecto_sp3_F_contig1717_4696_1) or (Ecto_sp3_F_contig9656_17742_1) or (Ecto_sp3_F_contig5227_12832_1) or (Ecto_sp3_F_contig1717_4696_1) or (Ecto_sp3_F_contig38008_10435_1) or (Ecto_sp3_F_contig907_17243_1).
- S-adenosyl-L-methionine + 2-methyl-6-all-trans-nonaprenyl-1,4-benzoquinol -> plastoquinol-9 + S-adenosyl-L-homocysteine + H+ in the cytosol. RXN-2762, encoded by Ecto_sp3_F_contig8327_16527_1.
Subsystem: plastoquinol-9 biosynthesis I

- alginate -> 4-deoxy-α-L-erythro-hex-4-enopyranuronate-β-D-mannuronate in the cytosol. alginase, encoded by (Ecto_sp3_F_contig14_2947_1) or (Ecto_sp3_F_contig3507_9906_1).
Subsystem: alginate degradation

- (-)-ent-copalyl diphosphate -> diphosphate + ent-kaurene in the cytosol. ent-Copalyl-diphosphate diphosphate-lyase, encoded by (Ecto_sp3_F_contig13805_2811_1 and Ecto_sp3_F_contig17650_4913_1) or (Ecto_sp3_F_contig13805_2811_1 and Ecto_sp3_F_contig17650_4913_1 and Ecto_sp3_F_contig43879_11440_1).
Subsystem: ent-kaurene biosynthesis I

- S-adenosyl-L-methionine -> H+ + S-methyl-5'-thioadenosine + 1-aminocyclopropane-1-carboxylate in the cytosol. S-Adenosyl-L-methionine methylthioadenosine-lyase, encoded by Ecto_sp3_F_contig612_14122_1.
Subsystem: L-methionine salvage cycle II (plants)

- ATP + L-methionine + H2O -> S-adenosyl-L-methionine + phosphate + diphosphate in the cytosol. ATP:L-methione S-adenosyltransferase, encoded by Ecto_sp3_F_contig6739_14818_1.
- S-adenosyl-L-methionine -> H+ + S-methyl-5'-thioadenosine + 1-aminocyclopropane-1-carboxylate in the cytosol. S-Adenosyl-L-methionine methylthioadenosine-lyase, encoded by Ecto_sp3_F_contig612_14122_1.
Subsystem: ethylene biosynthesis I (plants)

- sirohydrochlorin + Co2+ -> cobalt-sirohydrochlorin + 2 H+ in the cytosol. sirohydrochlorin cobalt-lyase, encoded by Ecto_sp3_F_contig4623_11851_1.
Subsystem: cob(II)yrinate a,c-diamide biosynthesis I (early cobalt insertion)

- S-methyl-5'-thioadenosine + phosphate -> adenine + S-methyl-5-thio-α-D-ribose 1-phosphate in the cytosol. 5'-Methylthioadenosine:orthophosphate, encoded by (Ecto_sp3_F_contig17549_4861_1) or (Ecto_sp3_F_contig4283_11261_1).
Subsystem: S-methyl-5'-thioadenosine degradation II

- ATP + 5-(methylsulfanyl)-D-ribose -> H+ + ADP + S-methyl-5-thio-α-D-ribose 1-phosphate in the cytosol. ATP:S5-methyl-5-thio-D-ribose 1-phosphotransferase, encoded by Ecto_sp3_F_contig3638_10149_1.
Subsystem: S-methyl-5'-thioadenosine degradation I

- ATP + 5-oxo-L-proline + 2 H2O -> H+ + L-glutamate + phosphate + ADP in the cytosol. 5-Oxoproline amidohydrolase (ATP-hydrolysing), encoded by (Ecto_sp3_F_contig1700_4616_1) or (Ecto_sp3_F_contig1501_3534_1) or (Ecto_sp3_F_contig11586_1333_1) or (Ecto_sp3_F_contig9845_17897_1 and Ecto_sp3_F_contig4656_11901_1) or (Ecto_sp3_F_contig4656_11901_1) or (Ecto_sp3_F_contig9845_17897_1) or (Ecto_sp3_F_contig3232_9358_1).
- glutathione + a proteinogenic amino acid -> an α-(γ-L-glutamyl)-L-amino acid + L-cysteinylglycine in the cytosol. RXN-6601, encoded by Ecto_sp3_F_contig9002_17185_1.
Subsystem: gamma-glutamyl cycle

- L-serine <-> D-serine in the cytosol. serine racemase, encoded by (Ecto_sp3_F_contig18444_5295_1 and Ecto_sp3_F_contig26059_7837_1) or (Ecto_sp3_F_contig2003_5949_1 and Ecto_sp3_F_contig8820_16987_1).
Subsystem: PWY-8140

- L-serine <-> D-serine in the cytosol. serine racemase, encoded by (Ecto_sp3_F_contig18444_5295_1 and Ecto_sp3_F_contig26059_7837_1) or (Ecto_sp3_F_contig2003_5949_1 and Ecto_sp3_F_contig8820_16987_1).
Subsystem: vancomycin resistance II

- S-methyl-5-thio-α-D-ribose 1-phosphate <-> S-methyl-5-thio-D-ribulose 1-phosphate in the cytosol. 5-Methylthio-5-deoxy-D-ribose-1-phosphate ketol-isomerase, encoded by (Ecto_sp3_F_contig3638_10149_1) or (Ecto_sp3_F_contig7085_15180_1).
Subsystem: S-methyl-5-thio-alpha-D-ribose 1-phosphate degradation III

- S-methyl-5-thio-α-D-ribose 1-phosphate <-> S-methyl-5-thio-D-ribulose 1-phosphate in the cytosol. 5-Methylthio-5-deoxy-D-ribose-1-phosphate ketol-isomerase, encoded by (Ecto_sp3_F_contig3638_10149_1) or (Ecto_sp3_F_contig7085_15180_1).
Subsystem: S-methyl-5-thio-alpha-D-ribose 1-phosphate degradation II

- squalene -> hop-22(29)-ene in the cytosol. squalene mutase (cyclizing), encoded by Ecto_sp3_F_contig9375_17499_1.
- squalene + H2O -> hopan-22-ol in the cytosol. squalene mutase (cyclizing), encoded by Ecto_sp3_F_contig9375_17499_1.
Subsystem: hopanoid biosynthesis (bacteria)

- squalene -> hop-22(29)-ene in the cytosol. squalene mutase (cyclizing), encoded by Ecto_sp3_F_contig9375_17499_1.
- squalene + H2O -> hopan-22-ol in the cytosol. squalene mutase (cyclizing), encoded by Ecto_sp3_F_contig9375_17499_1.
Subsystem: diploterol and cycloartenol biosynthesis

- D-glucopyranose 6-phosphate + NADP+ -> 6-phospho D-glucono-1,5-lactone + NADPH + H+ in the cytosol. D-Glucose-6-phosphate:NADP+ 1-oxoreductase, encoded by (Ecto_sp3_F_contig6550_14608_1 and Ecto_sp3_F_contig31257_9109_1 and Ecto_sp3_F_contig5343_13006_1) or (Ecto_sp3_F_contig8828_16995_1 and Ecto_sp3_F_contig11496_1267_1) or (Ecto_sp3_F_contig2490_7502_1) or (Ecto_sp3_F_contig8828_16995_1) or (Ecto_sp3_F_contig6550_14608_1) or (Ecto_sp3_F_contig5343_13006_1) or (Ecto_sp3_F_contig11496_1267_1) or (Ecto_sp3_F_contig31257_9109_1 and Ecto_sp3_F_contig5343_13006_1).
- 6-phospho D-glucono-1,5-lactone + H2O -> H+ + D-gluconate 6-phosphate in the cytosol. 6-Phospho-D-glucono-1,5-lactone lactonohydrolase, encoded by Ecto_sp3_F_contig8439_16627_1.
Subsystem: superpathway of glycolysis and the Entner-Doudoroff pathway

- H+ + pimeloyl-CoA + L-alanine -> CO2 + CoA + (8S)-8-amino-7-oxononanoate in the cytosol. 6-Carboxyhexanoyl-CoA:L-alanine C-carboxyhexanoyltransferase, encoded by (Ecto_sp3_F_contig5816_13724_1) or (Ecto_sp3_F_contig7230_15359_1) or (Ecto_sp3_F_contig15582_3867_1).
Subsystem: 8-amino-7-oxononanoate biosynthesis III

- CoA + acetate + ATP <-> acetyl-CoA + diphosphate + AMP in the cytosol. acetate-CoA ligase, encoded by (Ecto_sp3_F_contig4265_11231_1) or (Ecto_sp3_F_contig10023_121_1) or (Ecto_sp3_F_contig4648_11888_1).
Subsystem: cis-genanyl-CoA degradation

- CoA + acetate + ATP <-> acetyl-CoA + diphosphate + AMP in the cytosol. acetate-CoA ligase, encoded by (Ecto_sp3_F_contig4265_11231_1) or (Ecto_sp3_F_contig10023_121_1) or (Ecto_sp3_F_contig4648_11888_1).
Subsystem: PWY-8328

- acetaldehyde + H2O + NAD+ -> acetate + NADH + 2 H+ in the cytosol. aldehyde dehydrogenase (NAD+), encoded by (Ecto_sp3_F_contig571_13564_1 and Ecto_sp3_F_contig45606_11725_1) or (Ecto_sp3_F_contig5584_13363_1) or (Ecto_sp3_F_contig7135_15231_1) or (Ecto_sp3_F_contig13872_2847_1) or (Ecto_sp3_F_contig619_14206_1) or (Ecto_sp3_F_contig571_13564_1) or (Ecto_sp3_F_contig7213_15342_1) or (Ecto_sp3_F_contig6676_14737_1 and Ecto_sp3_F_contig13872_2847_1) or (Ecto_sp3_F_contig703_15122_1 and Ecto_sp3_F_contig37760_10385_1) or (Ecto_sp3_F_contig2093_6260_1) or (Ecto_sp3_F_contig8079_16257_1) or (Ecto_sp3_F_contig705_15144_1).
- CoA + acetate + ATP <-> acetyl-CoA + diphosphate + AMP in the cytosol. acetate-CoA ligase, encoded by (Ecto_sp3_F_contig4265_11231_1) or (Ecto_sp3_F_contig10023_121_1) or (Ecto_sp3_F_contig4648_11888_1).
Subsystem: ethanol degradation III

- CoA + acetate + ATP <-> acetyl-CoA + diphosphate + AMP in the cytosol. acetate-CoA ligase, encoded by (Ecto_sp3_F_contig4265_11231_1) or (Ecto_sp3_F_contig10023_121_1) or (Ecto_sp3_F_contig4648_11888_1).
Subsystem: acetate conversion to acetyl-CoA

- ATP + acetate <-> ADP + acetyl phosphate in the cytosol. ATP:acetate phosphotransferase, encoded by Ecto_sp3_F_contig974_17808_1.
- phosphate + acetyl-CoA <-> acetyl phosphate + CoA in the cytosol. Acetyl-CoA:orthophosphate acetyltransferase, encoded by (Ecto_sp3_F_contig5358_13031_1) or (Ecto_sp3_F_contig7810_15961_1).
Subsystem: methanogenesis from acetate

- ATP + acetate <-> ADP + acetyl phosphate in the cytosol. ATP:acetate phosphotransferase, encoded by Ecto_sp3_F_contig974_17808_1.
- phosphate + acetyl-CoA <-> acetyl phosphate + CoA in the cytosol. Acetyl-CoA:orthophosphate acetyltransferase, encoded by (Ecto_sp3_F_contig5358_13031_1) or (Ecto_sp3_F_contig7810_15961_1).
Subsystem: pyruvate fermentation to acetate IV

- ATP + acetate <-> ADP + acetyl phosphate in the cytosol. ATP:acetate phosphotransferase, encoded by Ecto_sp3_F_contig974_17808_1.
Subsystem: glycine degradation (Stickland reaction)

- ATP + acetate <-> ADP + acetyl phosphate in the cytosol. ATP:acetate phosphotransferase, encoded by Ecto_sp3_F_contig974_17808_1.
- phosphate + acetyl-CoA <-> acetyl phosphate + CoA in the cytosol. Acetyl-CoA:orthophosphate acetyltransferase, encoded by (Ecto_sp3_F_contig5358_13031_1) or (Ecto_sp3_F_contig7810_15961_1).
Subsystem: acetate and ATP formation from acetyl-CoA I

- ATP + acetate <-> ADP + acetyl phosphate in the cytosol. ATP:acetate phosphotransferase, encoded by Ecto_sp3_F_contig974_17808_1.
- phosphate + acetyl-CoA <-> acetyl phosphate + CoA in the cytosol. Acetyl-CoA:orthophosphate acetyltransferase, encoded by (Ecto_sp3_F_contig5358_13031_1) or (Ecto_sp3_F_contig7810_15961_1).
Subsystem: gallate degradation III (anaerobic)

- CoA + acetoacetate + ATP -> acetoacetyl-CoA + diphosphate + AMP in the cytosol. Acetoacetate:CoA ligase (AMP-forming), encoded by Ecto_sp3_F_contig789_16045_1.
- 2 acetyl-CoA <-> acetoacetyl-CoA + CoA in the cytosol. acetyl-CoA C-acetyltransferase, encoded by (Ecto_sp3_F_contig4990_12470_1) or (Ecto_sp3_F_contig3257_9408_1) or (Ecto_sp3_F_contig3874_10567_1) or (Ecto_sp3_F_contig1393_2885_1) or (Ecto_sp3_F_contig3467_9823_1) or (Ecto_sp3_F_contig35337_9960_1).
Subsystem: 2-deoxy-D-ribose degradation II

- H+ + 2 pyruvate -> (S)-2-acetolactate + CO2 in the cytosol. (S)-2-acetolactate pyruvate-lyase (carboxylating), encoded by Ecto_sp3_F_contig67_14774_1.
Subsystem: pyruvate fermentation to (R)-acetoin II

- H+ + 2 pyruvate -> (S)-2-acetolactate + CO2 in the cytosol. (S)-2-acetolactate pyruvate-lyase (carboxylating), encoded by Ecto_sp3_F_contig67_14774_1.
- (S)-2-acetolactate + an oxidized electron carrier + H+ -> diacetyl + CO2 + a reduced two electron carrier in the cytosol. RXN-6081, no gene assigned.
Subsystem: pyruvate fermentation to (S)-acetoin

- H+ + 2 pyruvate -> (S)-2-acetolactate + CO2 in the cytosol. (S)-2-acetolactate pyruvate-lyase (carboxylating), encoded by Ecto_sp3_F_contig67_14774_1.
- (S)-2-acetolactate + an oxidized electron carrier + H+ -> diacetyl + CO2 + a reduced two electron carrier in the cytosol. RXN-6081, no gene assigned.
Subsystem: pyruvate fermentation to (R)-acetoin I

- 2 acetyl-CoA <-> acetoacetyl-CoA + CoA in the cytosol. acetyl-CoA C-acetyltransferase, encoded by (Ecto_sp3_F_contig4990_12470_1) or (Ecto_sp3_F_contig3257_9408_1) or (Ecto_sp3_F_contig3874_10567_1) or (Ecto_sp3_F_contig1393_2885_1) or (Ecto_sp3_F_contig3467_9823_1) or (Ecto_sp3_F_contig35337_9960_1).
Subsystem: pyruvate fermentation to acetone

- 2 acetyl-CoA <-> acetoacetyl-CoA + CoA in the cytosol. acetyl-CoA C-acetyltransferase, encoded by (Ecto_sp3_F_contig4990_12470_1) or (Ecto_sp3_F_contig3257_9408_1) or (Ecto_sp3_F_contig3874_10567_1) or (Ecto_sp3_F_contig1393_2885_1) or (Ecto_sp3_F_contig3467_9823_1) or (Ecto_sp3_F_contig35337_9960_1).
- (S)-3-hydroxybutanoyl-CoA + NAD+ <-> acetoacetyl-CoA + NADH + H+ in the cytosol. (S)-3-Hydroxybutanoyl-CoA:NAD+ oxidoreductase, encoded by (Ecto_sp3_F_contig1999_5918_1) or (Ecto_sp3_F_contig1477_3390_1) or (Ecto_sp3_F_contig1393_2885_1) or (Ecto_sp3_F_contig3874_10567_1) or (Ecto_sp3_F_contig1486_3444_1) or (Ecto_sp3_F_contig6414_14471_1) or (Ecto_sp3_F_contig1227_1824_1) or (Ecto_sp3_F_contig1998_5912_1).
Subsystem: glutaryl-CoA degradation

- 2 acetyl-CoA <-> acetoacetyl-CoA + CoA in the cytosol. acetyl-CoA C-acetyltransferase, encoded by (Ecto_sp3_F_contig4990_12470_1) or (Ecto_sp3_F_contig3257_9408_1) or (Ecto_sp3_F_contig3874_10567_1) or (Ecto_sp3_F_contig1393_2885_1) or (Ecto_sp3_F_contig3467_9823_1) or (Ecto_sp3_F_contig35337_9960_1).
- (S)-3-hydroxybutanoyl-CoA + NAD+ <-> acetoacetyl-CoA + NADH + H+ in the cytosol. (S)-3-Hydroxybutanoyl-CoA:NAD+ oxidoreductase, encoded by (Ecto_sp3_F_contig1999_5918_1) or (Ecto_sp3_F_contig1477_3390_1) or (Ecto_sp3_F_contig1393_2885_1) or (Ecto_sp3_F_contig3874_10567_1) or (Ecto_sp3_F_contig1486_3444_1) or (Ecto_sp3_F_contig6414_14471_1) or (Ecto_sp3_F_contig1227_1824_1) or (Ecto_sp3_F_contig1998_5912_1).
Subsystem: 2-methylpropene degradation

- 2 acetyl-CoA <-> acetoacetyl-CoA + CoA in the cytosol. acetyl-CoA C-acetyltransferase, encoded by (Ecto_sp3_F_contig4990_12470_1) or (Ecto_sp3_F_contig3257_9408_1) or (Ecto_sp3_F_contig3874_10567_1) or (Ecto_sp3_F_contig1393_2885_1) or (Ecto_sp3_F_contig3467_9823_1) or (Ecto_sp3_F_contig35337_9960_1).
Subsystem: isopropanol biosynthesis (engineered)

- 2 acetyl-CoA <-> acetoacetyl-CoA + CoA in the cytosol. acetyl-CoA C-acetyltransferase, encoded by (Ecto_sp3_F_contig4990_12470_1) or (Ecto_sp3_F_contig3257_9408_1) or (Ecto_sp3_F_contig3874_10567_1) or (Ecto_sp3_F_contig1393_2885_1) or (Ecto_sp3_F_contig3467_9823_1) or (Ecto_sp3_F_contig35337_9960_1).
- (S)-3-hydroxybutanoyl-CoA + NAD+ <-> acetoacetyl-CoA + NADH + H+ in the cytosol. (S)-3-Hydroxybutanoyl-CoA:NAD+ oxidoreductase, encoded by (Ecto_sp3_F_contig1999_5918_1) or (Ecto_sp3_F_contig1477_3390_1) or (Ecto_sp3_F_contig1393_2885_1) or (Ecto_sp3_F_contig3874_10567_1) or (Ecto_sp3_F_contig1486_3444_1) or (Ecto_sp3_F_contig6414_14471_1) or (Ecto_sp3_F_contig1227_1824_1) or (Ecto_sp3_F_contig1998_5912_1).
Subsystem: pyruvate fermentation to butanol I

- 2 acetyl-CoA <-> acetoacetyl-CoA + CoA in the cytosol. acetyl-CoA C-acetyltransferase, encoded by (Ecto_sp3_F_contig4990_12470_1) or (Ecto_sp3_F_contig3257_9408_1) or (Ecto_sp3_F_contig3874_10567_1) or (Ecto_sp3_F_contig1393_2885_1) or (Ecto_sp3_F_contig3467_9823_1) or (Ecto_sp3_F_contig35337_9960_1).
- (S)-3-hydroxybutanoyl-CoA + NAD+ <-> acetoacetyl-CoA + NADH + H+ in the cytosol. (S)-3-Hydroxybutanoyl-CoA:NAD+ oxidoreductase, encoded by (Ecto_sp3_F_contig1999_5918_1) or (Ecto_sp3_F_contig1477_3390_1) or (Ecto_sp3_F_contig1393_2885_1) or (Ecto_sp3_F_contig3874_10567_1) or (Ecto_sp3_F_contig1486_3444_1) or (Ecto_sp3_F_contig6414_14471_1) or (Ecto_sp3_F_contig1227_1824_1) or (Ecto_sp3_F_contig1998_5912_1).
Subsystem: (R)- and (S)-3-hydroxybutanoate biosynthesis (engineered)

- 2 acetyl-CoA <-> acetoacetyl-CoA + CoA in the cytosol. acetyl-CoA C-acetyltransferase, encoded by (Ecto_sp3_F_contig4990_12470_1) or (Ecto_sp3_F_contig3257_9408_1) or (Ecto_sp3_F_contig3874_10567_1) or (Ecto_sp3_F_contig1393_2885_1) or (Ecto_sp3_F_contig3467_9823_1) or (Ecto_sp3_F_contig35337_9960_1).
Subsystem: acetoacetate degradation (to acetyl CoA)

- 2 acetyl-CoA <-> acetoacetyl-CoA + CoA in the cytosol. acetyl-CoA C-acetyltransferase, encoded by (Ecto_sp3_F_contig4990_12470_1) or (Ecto_sp3_F_contig3257_9408_1) or (Ecto_sp3_F_contig3874_10567_1) or (Ecto_sp3_F_contig1393_2885_1) or (Ecto_sp3_F_contig3467_9823_1) or (Ecto_sp3_F_contig35337_9960_1).
- (S)-3-hydroxybutanoyl-CoA + NAD+ <-> acetoacetyl-CoA + NADH + H+ in the cytosol. (S)-3-Hydroxybutanoyl-CoA:NAD+ oxidoreductase, encoded by (Ecto_sp3_F_contig1999_5918_1) or (Ecto_sp3_F_contig1477_3390_1) or (Ecto_sp3_F_contig1393_2885_1) or (Ecto_sp3_F_contig3874_10567_1) or (Ecto_sp3_F_contig1486_3444_1) or (Ecto_sp3_F_contig6414_14471_1) or (Ecto_sp3_F_contig1227_1824_1) or (Ecto_sp3_F_contig1998_5912_1).
Subsystem: pyruvate fermentation to butanoate

- 2 acetyl-CoA <-> acetoacetyl-CoA + CoA in the cytosol. acetyl-CoA C-acetyltransferase, encoded by (Ecto_sp3_F_contig4990_12470_1) or (Ecto_sp3_F_contig3257_9408_1) or (Ecto_sp3_F_contig3874_10567_1) or (Ecto_sp3_F_contig1393_2885_1) or (Ecto_sp3_F_contig3467_9823_1) or (Ecto_sp3_F_contig35337_9960_1).
- (S)-3-hydroxybutanoyl-CoA + NAD+ <-> acetoacetyl-CoA + NADH + H+ in the cytosol. (S)-3-Hydroxybutanoyl-CoA:NAD+ oxidoreductase, encoded by (Ecto_sp3_F_contig1999_5918_1) or (Ecto_sp3_F_contig1477_3390_1) or (Ecto_sp3_F_contig1393_2885_1) or (Ecto_sp3_F_contig3874_10567_1) or (Ecto_sp3_F_contig1486_3444_1) or (Ecto_sp3_F_contig6414_14471_1) or (Ecto_sp3_F_contig1227_1824_1) or (Ecto_sp3_F_contig1998_5912_1).
Subsystem: crotonate fermentation (to acetate and cyclohexane carboxylate)

- 2 acetyl-CoA <-> acetoacetyl-CoA + CoA in the cytosol. acetyl-CoA C-acetyltransferase, encoded by (Ecto_sp3_F_contig4990_12470_1) or (Ecto_sp3_F_contig3257_9408_1) or (Ecto_sp3_F_contig3874_10567_1) or (Ecto_sp3_F_contig1393_2885_1) or (Ecto_sp3_F_contig3467_9823_1) or (Ecto_sp3_F_contig35337_9960_1).
Subsystem: polyhydroxybutanoate biosynthesis

- 2 acetyl-CoA <-> acetoacetyl-CoA + CoA in the cytosol. acetyl-CoA C-acetyltransferase, encoded by (Ecto_sp3_F_contig4990_12470_1) or (Ecto_sp3_F_contig3257_9408_1) or (Ecto_sp3_F_contig3874_10567_1) or (Ecto_sp3_F_contig1393_2885_1) or (Ecto_sp3_F_contig3467_9823_1) or (Ecto_sp3_F_contig35337_9960_1).
- (S)-3-hydroxybutanoyl-CoA + NAD+ <-> acetoacetyl-CoA + NADH + H+ in the cytosol. (S)-3-Hydroxybutanoyl-CoA:NAD+ oxidoreductase, encoded by (Ecto_sp3_F_contig1999_5918_1) or (Ecto_sp3_F_contig1477_3390_1) or (Ecto_sp3_F_contig1393_2885_1) or (Ecto_sp3_F_contig3874_10567_1) or (Ecto_sp3_F_contig1486_3444_1) or (Ecto_sp3_F_contig6414_14471_1) or (Ecto_sp3_F_contig1227_1824_1) or (Ecto_sp3_F_contig1998_5912_1).
Subsystem: pyruvate fermentation to hexanol (engineered)

- 2 acetyl-CoA <-> acetoacetyl-CoA + CoA in the cytosol. acetyl-CoA C-acetyltransferase, encoded by (Ecto_sp3_F_contig4990_12470_1) or (Ecto_sp3_F_contig3257_9408_1) or (Ecto_sp3_F_contig3874_10567_1) or (Ecto_sp3_F_contig1393_2885_1) or (Ecto_sp3_F_contig3467_9823_1) or (Ecto_sp3_F_contig35337_9960_1).
- (S)-3-hydroxybutanoyl-CoA + NAD+ <-> acetoacetyl-CoA + NADH + H+ in the cytosol. (S)-3-Hydroxybutanoyl-CoA:NAD+ oxidoreductase, encoded by (Ecto_sp3_F_contig1999_5918_1) or (Ecto_sp3_F_contig1477_3390_1) or (Ecto_sp3_F_contig1393_2885_1) or (Ecto_sp3_F_contig3874_10567_1) or (Ecto_sp3_F_contig1486_3444_1) or (Ecto_sp3_F_contig6414_14471_1) or (Ecto_sp3_F_contig1227_1824_1) or (Ecto_sp3_F_contig1998_5912_1).
Subsystem: pyruvate fermentation to butanol II (engineered)

- 2 acetyl-CoA <-> acetoacetyl-CoA + CoA in the cytosol. acetyl-CoA C-acetyltransferase, encoded by (Ecto_sp3_F_contig4990_12470_1) or (Ecto_sp3_F_contig3257_9408_1) or (Ecto_sp3_F_contig3874_10567_1) or (Ecto_sp3_F_contig1393_2885_1) or (Ecto_sp3_F_contig3467_9823_1) or (Ecto_sp3_F_contig35337_9960_1).
- (S)-3-hydroxybutanoyl-CoA + NAD+ <-> acetoacetyl-CoA + NADH + H+ in the cytosol. (S)-3-Hydroxybutanoyl-CoA:NAD+ oxidoreductase, encoded by (Ecto_sp3_F_contig1999_5918_1) or (Ecto_sp3_F_contig1477_3390_1) or (Ecto_sp3_F_contig1393_2885_1) or (Ecto_sp3_F_contig3874_10567_1) or (Ecto_sp3_F_contig1486_3444_1) or (Ecto_sp3_F_contig6414_14471_1) or (Ecto_sp3_F_contig1227_1824_1) or (Ecto_sp3_F_contig1998_5912_1).
Subsystem: methyl tert-butyl ether degradation

- 2 acetyl-CoA <-> acetoacetyl-CoA + CoA in the cytosol. acetyl-CoA C-acetyltransferase, encoded by (Ecto_sp3_F_contig4990_12470_1) or (Ecto_sp3_F_contig3257_9408_1) or (Ecto_sp3_F_contig3874_10567_1) or (Ecto_sp3_F_contig1393_2885_1) or (Ecto_sp3_F_contig3467_9823_1) or (Ecto_sp3_F_contig35337_9960_1).
Subsystem: ketolysis

- ATP + acetyl-CoA + hydrogencarbonate -> ADP + phosphate + malonyl-CoA + H+ in the cytosol. Acetyl-CoA:carbon-dioxide ligase (ADP-forming), encoded by (Ecto_sp3_F_contig592_13858_1) or (Ecto_sp3_F_contig18280_5213_1) or (Ecto_sp3_F_contig3045_8950_1) or (Ecto_sp3_F_contig18879_5453_1) or (Ecto_sp3_F_contig3_8850_1) or (Ecto_sp3_F_contig18689_5390_1) or (Ecto_sp3_F_contig6809_14883_1) or (Ecto_sp3_F_contig16739_4492_1 and Ecto_sp3_F_contig18689_5390_1) or (Ecto_sp3_F_contig16739_4492_1 and Ecto_sp3_F_contig6809_14883_1 and Ecto_sp3_F_contig18689_5390_1).
Subsystem: fatty acid biosynthesis initiation (type I)

- ATP + acetyl-CoA + hydrogencarbonate -> ADP + phosphate + malonyl-CoA + H+ in the cytosol. Acetyl-CoA:carbon-dioxide ligase (ADP-forming), encoded by (Ecto_sp3_F_contig592_13858_1) or (Ecto_sp3_F_contig18280_5213_1) or (Ecto_sp3_F_contig3045_8950_1) or (Ecto_sp3_F_contig18879_5453_1) or (Ecto_sp3_F_contig3_8850_1) or (Ecto_sp3_F_contig18689_5390_1) or (Ecto_sp3_F_contig6809_14883_1) or (Ecto_sp3_F_contig16739_4492_1 and Ecto_sp3_F_contig18689_5390_1) or (Ecto_sp3_F_contig16739_4492_1 and Ecto_sp3_F_contig6809_14883_1 and Ecto_sp3_F_contig18689_5390_1).
Subsystem: jadomycin biosynthesis

- acetylpyruvate + H2O -> pyruvate + acetate + H+ in the cytosol. Acetylpyruvate acetylhydrolase, encoded by Ecto_sp3_F_contig3265_9429_1.
Subsystem: orcinol degradation

- H2O + a phosphate monoester -> an alcohol + phosphate in the cytosol. acid phosphatase, encoded by (Ecto_sp3_F_contig14824_3424_1) or (Ecto_sp3_F_contig1349_2627_1) or (Ecto_sp3_F_contig5180_12774_1) or (Ecto_sp3_F_contig5475_13199_1) or (Ecto_sp3_F_contig5520_13272_1) or (Ecto_sp3_F_contig6700_14778_1 and Ecto_sp3_F_contig6545_14601_1) or (Ecto_sp3_F_contig44_11456_1) or (Ecto_sp3_F_contig2048_6103_1) or (Ecto_sp3_F_contig11351_1161_1) or (Ecto_sp3_F_contig13258_2486_1) or (Ecto_sp3_F_contig3211_9311_1) or (Ecto_sp3_F_contig13258_2486_1 and Ecto_sp3_F_contig69_14983_1) or (Ecto_sp3_F_contig3211_9311_1 and Ecto_sp3_F_contig6700_14778_1 and Ecto_sp3_F_contig6545_14601_1) or (Ecto_sp3_F_contig8827_16994_1) or (Ecto_sp3_F_contig13258_2486_1 and Ecto_sp3_F_contig69_14983_1 and Ecto_sp3_F_contig18541_5330_1) or (Ecto_sp3_F_contig8721_16897_1 and Ecto_sp3_F_contig640_14454_1) or (Ecto_sp3_F_contig10863_782_1) or (Ecto_sp3_F_contig12890_2249_1) or (Ecto_sp3_F_contig2828_8415_1) or (Ecto_sp3_F_contig6700_14778_1) or (Ecto_sp3_F_contig18541_5330_1) or (Ecto_sp3_F_contig69_14983_1) or (Ecto_sp3_F_contig33760_9644_1) or (Ecto_sp3_F_contig26656_7990_1) or (Ecto_sp3_F_contig34715_9833_1) or (Ecto_sp3_F_contig23360_7070_1) or (Ecto_sp3_F_contig7468_15610_1).
Subsystem: phosphate acquisition

- L-serine + acetyl-CoA -> O-acetyl-L-serine + CoA in the cytosol. serine O-acetyltransferase, encoded by (Ecto_sp3_F_contig11394_1187_1) or (Ecto_sp3_F_contig5190_12787_1) or (Ecto_sp3_F_contig2045_6090_1 and Ecto_sp3_F_contig2045_6091_1) or (Ecto_sp3_F_contig325_9390_1) or (Ecto_sp3_F_contig3017_8895_1).
- O-acetyl-L-serine + hydrogen sulfide -> L-cysteine + acetate + H+ in the cytosol. O3-Acetyl-L-serine acetate-lyase (adding hydrogen sulfide), encoded by (Ecto_sp3_F_contig461_11824_1) or (Ecto_sp3_F_contig14569_3286_1) or (Ecto_sp3_F_contig4566_11731_1) or (Ecto_sp3_F_contig9739_17806_1).
Subsystem: L-cysteine biosynthesis I

- a long-chain fatty acid + a soluble [acyl-carrier protein] + ATP -> a long-chain fatty acyl-[acyl-carrier protein] + AMP + diphosphate in the cytosol. long-chain fatty acid [acyl-carrier-protein] ligase, encoded by Ecto_sp3_F_contig10262_319_1.
- an [MbtD non-ribosomal peptide synthase] + malonyl-CoA -> CoA + a malonyl-[MbtD non-ribosomal peptide synthase] in the cytosol. RXN185E-16, encoded by (Ecto_sp3_F_contig249_7500_1) or (Ecto_sp3_F_contig5475_13200_1).
Subsystem: mycobactin biosynthesis